A KEGG organism pathway
Organism: Trabulsiella odontotermitis (Prokaryotes > Bacteria > Enterobacteria > Trabulsiella) (part 1 of 2)
Genes are placed on KEGG's reference pathway by orthology. The organism may not use every step.

[Reaction sequence 1]
1) L-Glutamate => L-Glutamyl-tRNA(Glu). tRNA(Glu) + L-Glutamate + ATP <=> L-Glutamyl-tRNA(Glu) + Diphosphate + AMP (R05578, EC 6.1.1.17). Catalysed by glutamyl-tRNA synthetase: gltX (QMG90_07020).
2) L-Glutamyl-tRNA(Glu) => (S)-4-Amino-5-oxopentanoate. L-Glutamyl-tRNA(Glu) + NADPH + H+ <=> (S)-4-Amino-5-oxopentanoate + tRNA(Glu) + NADP+ (R04109, EC 1.2.1.70). Catalysed by glutamyl-tRNA reductase: hemA (QMG90_12390).
3) (S)-4-Amino-5-oxopentanoate => 5-Aminolevulinate. 5-Aminolevulinate <=> (S)-4-Amino-5-oxopentanoate (R02272, EC 5.4.3.8). Catalysed by glutamate-1-semialdehyde 2,1-aminomutase: hemL (QMG90_17450).
4) 5-Aminolevulinate => Porphobilinogen. 2 5-Aminolevulinate <=> Porphobilinogen + 2 H2O (R00036, EC 4.2.1.24). Catalysed by porphobilinogen synthase: hemB (QMG90_16745).
5) Porphobilinogen => Hydroxymethylbilane. 4 Porphobilinogen + H2O <=> Hydroxymethylbilane + 4 Ammonia (R00084, EC 2.5.1.61). Catalysed by hydroxymethylbilane synthase: hemC (QMG90_21085).
6) Hydroxymethylbilane => Uroporphyrinogen III. Hydroxymethylbilane <=> Uroporphyrinogen III + H2O (R03165, EC 4.2.1.75). Catalysed by uroporphyrinogen-III synthase: hemD (QMG90_21090).
7) Uroporphyrinogen III => Coproporphyrinogen III. Uroporphyrinogen III <=> Coproporphyrinogen III + 4 CO2 (R03197, EC 4.1.1.37). Catalysed by uroporphyrinogen decarboxylase: hemE (QMG90_20710).
8) Coproporphyrinogen III => Protoporphyrinogen IX. Coproporphyrinogen III + Oxygen <=> Protoporphyrinogen IX + 2 CO2 + 2 H2O (R03220, EC 1.3.3.3). Catalysed by coproporphyrinogen III oxidase: hemF (QMG90_06875). Alternatively: Coproporphyrinogen III + 2 S-Adenosyl-L-methionine <=> Protoporphyrinogen IX + 2 CO2 + 2 L-Methionine + 2 5'-Deoxyadenosine (R06895, EC 1.3.98.3). Catalysed by oxygen-independent coproporphyrinogen III oxidase: hemN (QMG90_21800).
9) Protoporphyrinogen IX => Protoporphyrin. Protoporphyrinogen IX + 3 Quinone <=> Protoporphyrin + 3 Hydroquinone (R09489, EC 1.3.5.3). Catalysed by menaquinone-dependent protoporphyrinogen oxidase: hemG (QMG90_20870).
10) Protoporphyrin => Heme. Protoporphyrin + Fe2+ <=> Heme + 2 H+ (R00310, EC 4.98.1.1). Catalysed by protoporphyrin/coproporphyrin ferrochelatase: hemH (QMG90_16125).

[Reaction sequence 2]
1) Malonyl-[acyl-carrier protein] => Malonyl-[acp] methyl ester. S-Adenosyl-L-methionine + Malonyl-[acyl-carrier protein] <=> S-Adenosyl-L-homocysteine + Malonyl-[acp] methyl ester (R09543, EC 2.1.1.197). Catalysed by malonyl-CoA O-methyltransferase: bioC (QMG90_14540).
2) Malonyl-[acp] methyl ester => 3-Ketoglutaryl-[acp] methyl ester. Malonyl-[acp] methyl ester + Malonyl-[acyl-carrier protein] <=> 3-Ketoglutaryl-[acp] methyl ester + CO2 + Acyl-carrier protein (R10115, EC 2.3.1.179, 2.3.1.41). Catalysed by 3-oxoacyl-[acyl-carrier-protein] synthase I: fabB (QMG90_07360); 3-oxoacyl-[acyl-carrier-protein] synthase II: QMG90_02710, fabF (QMG90_09690).
3) 3-Ketoglutaryl-[acp] methyl ester => 3-Hydroxyglutaryl-[acp] methyl ester. 3-Ketoglutaryl-[acp] methyl ester + NADPH + H+ <=> 3-Hydroxyglutaryl-[acp] methyl ester + NADP+ (R10116, EC 1.1.1.100). Catalysed by 3-oxoacyl-[acyl-carrier protein] reductase: QMG90_02695, fabG (QMG90_09680), QMG90_15600.
4) 3-Hydroxyglutaryl-[acp] methyl ester => Enoylglutaryl-[acp] methyl ester. 3-Hydroxyglutaryl-[acp] methyl ester <=> Enoylglutaryl-[acp] methyl ester + H2O (R10117, EC 4.2.1.59). Catalysed by 3-hydroxyacyl-[acyl-carrier-protein] dehydratase: fabZ (QMG90_17330).
5) Enoylglutaryl-[acp] methyl ester => Glutaryl-[acp] methyl ester. Enoylglutaryl-[acp] methyl ester + NADPH + H+ <=> Glutaryl-[acp] methyl ester + NADP+ (R10118, EC 1.3.1.10). Catalysed by enoyl-[acyl-carrier protein] reductase I: fabI (QMG90_10525).
6) Glutaryl-[acp] methyl ester => 3-Ketopimeloyl-[acp] methyl ester. Glutaryl-[acp] methyl ester + Malonyl-[acyl-carrier protein] <=> 3-Ketopimeloyl-[acp] methyl ester + CO2 + Acyl-carrier protein (R10119, EC 2.3.1.179, 2.3.1.41). Catalysed by 3-oxoacyl-[acyl-carrier-protein] synthase I: fabB; 3-oxoacyl-[acyl-carrier-protein] synthase II: QMG90_02710, fabF.
7) 3-Ketopimeloyl-[acp] methyl ester => 3-Hydroxypimeloyl-[acp] methyl ester. 3-Ketopimeloyl-[acp] methyl ester + NADPH + H+ <=> 3-Hydroxypimeloyl-[acp] methyl ester + NADP+ (R10120, EC 1.1.1.100). Catalysed by 3-oxoacyl-[acyl-carrier protein] reductase: QMG90_02695, fabG, QMG90_15600.
8) 3-Hydroxypimeloyl-[acp] methyl ester => Enoylpimeloyl-[acp] methyl ester. 3-Hydroxypimeloyl-[acp] methyl ester <=> Enoylpimeloyl-[acp] methyl ester + H2O (R10121, EC 4.2.1.59). Catalysed by 3-hydroxyacyl-[acyl-carrier-protein] dehydratase: fabZ.
9) Enoylpimeloyl-[acp] methyl ester => Pimeloyl-[acyl-carrier protein] methyl ester. Enoylpimeloyl-[acp] methyl ester + NADPH + H+ <=> Pimeloyl-[acyl-carrier protein] methyl ester + NADP+ (R10122, EC 1.3.1.10). Catalysed by enoyl-[acyl-carrier protein] reductase I: fabI.
10) Pimeloyl-[acyl-carrier protein] methyl ester => Pimeloyl-[acyl-carrier protein]. Pimeloyl-[acyl-carrier protein] methyl ester + H2O <=> Pimeloyl-[acyl-carrier protein] + Methanol (R09725, EC 3.1.1.85). Catalysed by pimeloyl-[acyl-carrier protein] methyl ester esterase: bioH (QMG90_01265).

[Reaction sequence 3]
1) GTP => 2,5-Diamino-6-(5-phospho-D-ribosylamino)pyrimidin-4(3H)-one. GTP + 4 H2O <=> Formate + 2,5-Diamino-6-(5-phospho-D-ribosylamino)pyrimidin-4(3H)-one + 2 Orthophosphate (R00425, EC 3.5.4.25). Catalysed by GTP cyclohydrolase II: ribA (QMG90_10460).
2) 2,5-Diamino-6-(5-phospho-D-ribosylamino)pyrimidin-4(3H)-one => 5-Amino-6-(5'-phosphoribosylamino)uracil. 2,5-Diamino-6-(5-phospho-D-ribosylamino)pyrimidin-4(3H)-one + H2O <=> 5-Amino-6-(5'-phosphoribosylamino)uracil + Ammonia (R03459, EC 3.5.4.26). Catalysed by diaminohydroxyphosphoribosylaminopyrimidine deaminase / 5-amino-6-(5-phosphoribosylamino)uracil reductase: ribD (QMG90_16535).
3) 5-Amino-6-(5'-phosphoribosylamino)uracil => 5-Amino-6-(5'-phospho-D-ribitylamino)uracil. 5-Amino-6-(5'-phospho-D-ribitylamino)uracil + NADP+ <=> 5-Amino-6-(5'-phosphoribosylamino)uracil + NADPH + H+ (R03458, EC 1.1.1.193). Catalysed by diaminohydroxyphosphoribosylaminopyrimidine deaminase / 5-amino-6-(5-phosphoribosylamino)uracil reductase: ribD.
4) 5-Amino-6-(5'-phospho-D-ribitylamino)uracil => 5-Amino-6-(1-D-ribitylamino)uracil. 5-Amino-6-(5'-phospho-D-ribitylamino)uracil + H2O <=> 5-Amino-6-(1-D-ribitylamino)uracil + Orthophosphate (R07280, EC 3.1.3.104). Catalysed by FMN hydrolase / 5-amino-6-(5-phospho-D-ribitylamino)uracil phosphatase: QMG90_14150; FMN hydrolase / 5-amino-6-(5-phospho-D-ribitylamino)uracil phosphatase: yigB (QMG90_21050).
5) New starting compound: D-Ribulose 5-phosphate => L-3,4-Dihydroxybutan-2-one 4-phosphate. D-Ribulose 5-phosphate <=> L-3,4-Dihydroxybutan-2-one 4-phosphate + Formate (R07281, EC 4.1.99.12). Catalysed by 3,4-dihydroxy 2-butanone 4-phosphate synthase: ribB (QMG90_03165).
6) 5-Amino-6-(1-D-ribitylamino)uracil + L-3,4-Dihydroxybutan-2-one 4-phosphate => 6,7-Dimethyl-8-(D-ribityl)lumazine. 5-Amino-6-(1-D-ribitylamino)uracil + L-3,4-Dihydroxybutan-2-one 4-phosphate <=> 6,7-Dimethyl-8-(D-ribityl)lumazine + 2 H2O + Orthophosphate (R04457, EC 2.5.1.78). Catalysed by 6,7-dimethyl-8-ribityllumazine synthase: ribE (QMG90_16530).
7) 6,7-Dimethyl-8-(D-ribityl)lumazine => Riboflavin. 2 6,7-Dimethyl-8-(D-ribityl)lumazine <=> Riboflavin + 5-Amino-6-(1-D-ribitylamino)uracil (R00066, EC 2.5.1.9). Catalysed by riboflavin synthase: QMG90_11900.
8) Riboflavin => FMN. ATP + Riboflavin <=> ADP + FMN (R00549, EC 2.7.1.26). Catalysed by riboflavin kinase / FMN adenylyltransferase: ribF (QMG90_18115).
9) FMN => FAD. ATP + FMN <=> Diphosphate + FAD (R00161, EC 2.7.7.2). Catalysed by riboflavin kinase / FMN adenylyltransferase: ribF.

[Reaction sequence 4]
1) Chorismate <=> Isochorismate (R01717, EC 5.4.4.2). Catalysed by menaquinone-specific isochorismate synthase: menF (QMG90_07695).
2) Isochorismate => 2-Succinyl-5-enolpyruvyl-6-hydroxy-3-cyclohexene-1-carboxylate. Isochorismate + 2-Oxoglutarate <=> 2-Succinyl-5-enolpyruvyl-6-hydroxy-3-cyclohexene-1-carboxylate + CO2 (R08165, EC 2.2.1.9). Catalysed by 2-succinyl-5-enolpyruvyl-6-hydroxy-3-cyclohexene-1-carboxylate synthase: menD (QMG90_07700).
3) 2-Succinyl-5-enolpyruvyl-6-hydroxy-3-cyclohexene-1-carboxylate => (1R,6R)-6-Hydroxy-2-succinylcyclohexa-2,4-diene-1-carboxylate. 2-Succinyl-5-enolpyruvyl-6-hydroxy-3-cyclohexene-1-carboxylate <=> (1R,6R)-6-Hydroxy-2-succinylcyclohexa-2,4-diene-1-carboxylate + Pyruvate (R08166, EC 4.2.99.20). Catalysed by 2-succinyl-6-hydroxy-2,4-cyclohexadiene-1-carboxylate synthase: menH (QMG90_07705).
4) (1R,6R)-6-Hydroxy-2-succinylcyclohexa-2,4-diene-1-carboxylate => 2-Succinylbenzoate. 2-Succinylbenzoate + H2O <=> (1R,6R)-6-Hydroxy-2-succinylcyclohexa-2,4-diene-1-carboxylate (R04031, EC 4.2.1.113). Catalysed by o-succinylbenzoate synthase: menC (QMG90_07715).
5) 2-Succinylbenzoate => 2-Succinylbenzoyl-CoA. ATP + 2-Succinylbenzoate + CoA <=> AMP + Diphosphate + 2-Succinylbenzoyl-CoA (R04030, EC 6.2.1.26). Catalysed by o-succinylbenzoate---CoA ligase: menE (QMG90_07720).
6) 2-Succinylbenzoyl-CoA => 1,4-Dihydroxy-2-naphthoyl-CoA. 2-Succinylbenzoyl-CoA <=> 1,4-Dihydroxy-2-naphthoyl-CoA + H2O (R07263, EC 4.1.3.36). Catalysed by naphthoate synthase: menB (QMG90_07710).
7) 1,4-Dihydroxy-2-naphthoyl-CoA => 1,4-Dihydroxy-2-naphthoate. 1,4-Dihydroxy-2-naphthoyl-CoA + H2O <=> 1,4-Dihydroxy-2-naphthoate + CoA (R07262, EC 3.1.2.28). Catalysed by 1,4-dihydroxy-2-naphthoyl-CoA hydrolase: menI (QMG90_12045).
8) 1,4-Dihydroxy-2-naphthoate + all-trans-Polyprenyl diphosphate => Demethylmenaquinol. all-trans-Polyprenyl diphosphate + 1,4-Dihydroxy-2-naphthoate <=> Demethylmenaquinol + Diphosphate + CO2 (R10757, EC 2.5.1.74). Catalysed by 1,4-dihydroxy-2-naphthoate polyprenyltransferase: menA (QMG90_21570).
9) Demethylmenaquinol => Menaquinol. Demethylmenaquinol + S-Adenosyl-L-methionine <=> Menaquinol + S-Adenosyl-L-homocysteine (R09736, EC 2.1.1.163). Catalysed by demethylmenaquinone methyltransferase / 2-methoxy-6-polyprenyl-1,4-benzoquinol methylase: ubiE (QMG90_20945).

[Reaction sequence 5]
1) Chorismate <=> 4-Hydroxybenzoate. 4-Hydroxybenzoate + Pyruvate <=> Chorismate (R01302, EC 4.1.3.40). Catalysed by chorismate lyase: ubiC (QMG90_20505).
2) 4-Hydroxybenzoate + all-trans-Polyprenyl diphosphate => 4-Hydroxy-3-polyprenylbenzoate. all-trans-Polyprenyl diphosphate + 4-Hydroxybenzoate <=> 4-Hydroxy-3-polyprenylbenzoate + Diphosphate (R05000, EC 2.5.1.39). Catalysed by 4-hydroxybenzoate polyprenyltransferase: ubiA (QMG90_20500).
3) 4-Hydroxy-3-polyprenylbenzoate => 2-Polyprenylphenol. 2-Polyprenylphenol + CO2 <=> 4-Hydroxy-3-polyprenylbenzoate (R04985, EC 4.1.1.98). Catalysed by 4-hydroxy-3-polyprenylbenzoate decarboxylase: ubiD (QMG90_20905); flavin prenyltransferase: QMG90_07430.
4) 2-Polyprenylphenol => 2-Polyprenyl-6-hydroxyphenol. 2-Polyprenylphenol + NADPH + H+ + Oxygen <=> 2-Polyprenyl-6-hydroxyphenol + NADP+ + H2O (R08768, EC 1.14.13.240). Catalysed by 2-polyprenylphenol 6-hydroxylase: ubiI (QMG90_04655).
5) 2-Polyprenyl-6-hydroxyphenol => 2-Polyprenyl-6-methoxyphenol. 2-Polyprenyl-6-hydroxyphenol + S-Adenosyl-L-methionine <=> 2-Polyprenyl-6-methoxyphenol + S-Adenosyl-L-homocysteine (R08769, EC 2.1.1.222). Catalysed by 2-polyprenyl-6-hydroxyphenyl methylase / 3-demethylubiquinone-9 3-methyltransferase: ubiG (QMG90_07775).
6) 2-Polyprenyl-6-methoxyphenol => 2-Methoxy-6-all-trans-polyprenyl-1,4-benzoquinol. 2-Polyprenyl-6-methoxyphenol + Oxygen <=> 2-Methoxy-6-all-trans-polyprenyl-1,4-benzoquinol + H2O (R12658, EC 1.14.13.-). Catalysed by 2-octaprenyl-6-methoxyphenol hydroxylase: ubiH (QMG90_04650).
7) 2-Methoxy-6-all-trans-polyprenyl-1,4-benzoquinol => 5-Methoxy-2-methyl-3-(all-trans-polyprenyl)benzene-1,4-diol. S-Adenosyl-L-methionine + 2-Methoxy-6-all-trans-polyprenyl-1,4-benzoquinol <=> S-Adenosyl-L-homocysteine + 5-Methoxy-2-methyl-3-(all-trans-polyprenyl)benzene-1,4-diol (R09737, EC 2.1.1.201). Catalysed by demethylmenaquinone methyltransferase / 2-methoxy-6-polyprenyl-1,4-benzoquinol methylase: ubiE.
8) 5-Methoxy-2-methyl-3-(all-trans-polyprenyl)benzene-1,4-diol => 3-Demethylubiquinol. 5-Methoxy-2-methyl-3-(all-trans-polyprenyl)benzene-1,4-diol + Reduced acceptor + Oxygen <=> 3-Demethylubiquinol + Acceptor + H2O (R12067, EC 1.14.99.60). Catalysed by 3-demethoxyubiquinol 3-hydroxylase: ubiF (QMG90_15020).
9) 3-Demethylubiquinol => Ubiquinol. S-Adenosyl-L-methionine + 3-Demethylubiquinol <=> S-Adenosyl-L-homocysteine + Ubiquinol (R12657, EC 2.1.1.64). Catalysed by 2-polyprenyl-6-hydroxyphenyl methylase / 3-demethylubiquinone-9 3-methyltransferase: ubiG.

[Reaction sequence 6 (genes listed for only part of it)]
1) GTP => Formamidopyrimidine nucleoside triphosphate. GTP + H2O <=> Formamidopyrimidine nucleoside triphosphate (R00428, EC 3.5.4.16). Catalysed by GTP cyclohydrolase IA: folE (QMG90_08355).
2) Formamidopyrimidine nucleoside triphosphate => 2,5-Diaminopyrimidine nucleoside triphosphate. Formamidopyrimidine nucleoside triphosphate + H2O <=> 2,5-Diaminopyrimidine nucleoside triphosphate + Formate (R05046, EC 3.5.4.16). Catalysed by GTP cyclohydrolase IA: folE.
3) 2,5-Diaminopyrimidine nucleoside triphosphate <=> 2,5-Diamino-6-(5'-triphosphoryl-3',4'-trihydroxy-2'-oxopentyl)-amino-4-oxopyrimidine (R05048, EC 3.5.4.16). Catalysed by GTP cyclohydrolase IA: folE.
4) 2,5-Diamino-6-(5'-triphosphoryl-3',4'-trihydroxy-2'-oxopentyl)-amino-4-oxopyrimidine => 7,8-Dihydroneopterin 3'-triphosphate. 7,8-Dihydroneopterin 3'-triphosphate + H2O <=> 2,5-Diamino-6-(5'-triphosphoryl-3',4'-trihydroxy-2'-oxopentyl)-amino-4-oxopyrimidine (R04639, EC 3.5.4.16). Catalysed by GTP cyclohydrolase IA: folE.
5) 7,8-Dihydroneopterin 3'-triphosphate => Dihydroneopterin phosphate. 7,8-Dihydroneopterin 3'-triphosphate + H2O <=> Dihydroneopterin phosphate + Diphosphate (R04638, EC 3.6.1.67). Catalysed by dihydroneopterin triphosphate diphosphatase: nudB (QMG90_12930).
6) Dihydroneopterin phosphate => 7,8-Dihydroneopterin. Reaction R04621. No gene is listed for this step.
- Alternative to steps 5-6: 7,8-Dihydroneopterin 3'-triphosphate => 7,8-Dihydroneopterin. 7,8-Dihydroneopterin 3'-triphosphate + 3 H2O <=> 7,8-Dihydroneopterin + 3 Orthophosphate (R04620, EC 3.1.3.1). Catalysed by alkaline phosphatase: phoA (QMG90_16685).
7) 7,8-Dihydroneopterin => 6-(Hydroxymethyl)-7,8-dihydropterin. 7,8-Dihydroneopterin <=> Glycolaldehyde + 6-(Hydroxymethyl)-7,8-dihydropterin (R03504, EC 4.1.2.25). Catalysed by 7,8-dihydroneopterin aldolase/epimerase/oxygenase: folB (QMG90_03120).
8) 6-(Hydroxymethyl)-7,8-dihydropterin => 6-Hydroxymethyl-7,8-dihydropterin diphosphate. ATP + 6-(Hydroxymethyl)-7,8-dihydropterin <=> AMP + 6-Hydroxymethyl-7,8-dihydropterin diphosphate (R03503, EC 2.7.6.3). Catalysed by 2-amino-4-hydroxy-6-hydroxymethyldihydropteridine diphosphokinase: folK (QMG90_17510).
9) From the product of step 7: 6-(Hydroxymethyl)-7,8-dihydropterin => Dihydropteroate. 6-(Hydroxymethyl)-7,8-dihydropterin + 4-Aminobenzoate <=> Dihydropteroate + H2O (R03066, EC 2.5.1.15). Catalysed by dihydropteroate synthase: folP (QMG90_02415).
10) From the product of step 8: 6-Hydroxymethyl-7,8-dihydropterin diphosphate => Dihydropteroate. 6-Hydroxymethyl-7,8-dihydropterin diphosphate + 4-Aminobenzoate <=> Diphosphate + Dihydropteroate (R03067, EC 2.5.1.15). Catalysed by dihydropteroate synthase: folP.
11) Dihydropteroate => Dihydrofolate. ATP + Dihydropteroate + L-Glutamate <=> ADP + Orthophosphate + Dihydrofolate (R02237, EC 6.3.2.12, 6.3.2.17). Catalysed by dihydrofolate synthase / folylpolyglutamate synthase: folC (QMG90_07410).
12) Dihydrofolate <=> Tetrahydrofolate. Tetrahydrofolate + NAD+ <=> Dihydrofolate + NADH + H+ (R00936, EC 1.5.1.3). Catalysed by dihydrofolate reductase: folA (QMG90_17955). Alternatively: Tetrahydrofolate + NADP+ <=> Dihydrofolate + NADPH + H+ (R00939, EC 1.5.1.3). Catalysed by dihydrofolate reductase: folA.

[Reaction sequence 7 (genes listed for only part of it)]
1) Sulfur-carrier protein => Adenylyl-[sulfur-carrier protein]. Sulfur-carrier protein + ATP <=> Adenylyl-[sulfur-carrier protein] + Diphosphate (R07459, EC 2.7.7.73). Catalysed by sulfur carrier protein ThiS adenylyltransferase: QMG90_20735.
2) Adenylyl-[sulfur-carrier protein] => Thiocarboxy-[sulfur-carrier protein]. [Enzyme]-S-sulfanylcysteine + Adenylyl-[sulfur-carrier protein] + Reduced acceptor <=> AMP + Thiocarboxy-[sulfur-carrier protein] + [Enzyme]-cysteine + Acceptor (R07461, EC 2.8.1.4). Catalysed by tRNA uracil 4-sulfurtransferase: thiI (QMG90_16490).
3) New starting compound: L-Tyrosine => Iminoglycine. L-Tyrosine + S-Adenosyl-L-methionine + Reduced acceptor <=> Iminoglycine + 4-Cresol + 5'-Deoxyadenosine + L-Methionine + Acceptor (R10246, EC 4.1.99.19). Catalysed by 2-iminoacetate synthase: thiH (QMG90_20750).
4) 1-Deoxy-D-xylulose 5-phosphate + Iminoglycine + Thiocarboxy-[sulfur-carrier protein] => 2-[(2R,5Z)-2-Carboxy-4-methylthiazol-5(2H)-ylidene]ethyl phosphate. 1-Deoxy-D-xylulose 5-phosphate + Iminoglycine + Thiocarboxy-[sulfur-carrier protein] <=> 2-[(2R,5Z)-2-Carboxy-4-methylthiazol-5(2H)-ylidene]ethyl phosphate + Sulfur-carrier protein + 2 H2O (R10247, EC 2.8.1.10). Catalysed by thiazole synthase: thiG (QMG90_20745).
5) 2-[(2R,5Z)-2-Carboxy-4-methylthiazol-5(2H)-ylidene]ethyl phosphate => 2-(2-Carboxy-4-methylthiazol-5-yl)ethyl phosphate. Reaction R09977. No gene is listed for this step.
6) New starting compound: Aminoimidazole ribotide => 4-Amino-2-methyl-5-(phosphooxymethyl)pyrimidine. Aminoimidazole ribotide + S-Adenosyl-L-methionine <=> 4-Amino-2-methyl-5-(phosphooxymethyl)pyrimidine + 5'-Deoxyadenosine + L-Methionine + Formate + CO (R03472, EC 4.1.99.17). Catalysed by phosphomethylpyrimidine synthase: thiC (QMG90_20725).
7) 4-Amino-2-methyl-5-(phosphooxymethyl)pyrimidine => 4-Amino-5-hydroxymethyl-2-methylpyrimidine diphosphate. ATP + 4-Amino-2-methyl-5-(phosphooxymethyl)pyrimidine <=> ADP + 4-Amino-5-hydroxymethyl-2-methylpyrimidine diphosphate (R04509, EC 2.7.4.7). Catalysed by hydroxymethylpyrimidine/phosphomethylpyrimidine kinase: thiD (QMG90_14055).
8) 4-Amino-5-hydroxymethyl-2-methylpyrimidine diphosphate + 2-(2-Carboxy-4-methylthiazol-5-yl)ethyl phosphate => Thiamin monophosphate. 4-Amino-5-hydroxymethyl-2-methylpyrimidine diphosphate + 2-(2-Carboxy-4-methylthiazol-5-yl)ethyl phosphate <=> Thiamin monophosphate + Diphosphate + CO2 (R10712, EC 2.5.1.3). Catalysed by thiamine-phosphate pyrophosphorylase: thiE (QMG90_20730).
9) Thiamin monophosphate => Thiamin diphosphate. ATP + Thiamin monophosphate <=> ADP + Thiamin diphosphate (R00617, EC 2.7.4.16). Catalysed by thiamine-monophosphate kinase: thiL (QMG90_16520).

[Reaction sequence 8]
1) L-Glutamyl-tRNA(Glu) => (S)-4-Amino-5-oxopentanoate. Reaction R04109 (hemA), as in step 2 of reaction sequence 1.
2) (S)-4-Amino-5-oxopentanoate => 5-Aminolevulinate. Reaction R02272 (hemL), as in step 3 of reaction sequence 1.
3) 5-Aminolevulinate => Porphobilinogen. Reaction R00036 (hemB), as in step 4 of reaction sequence 1.
4) Porphobilinogen => Hydroxymethylbilane. Reaction R00084 (hemC), as in step 5 of reaction sequence 1.
5) Hydroxymethylbilane => Uroporphyrinogen III. Reaction R03165 (hemD), as in step 6 of reaction sequence 1.
6) Uroporphyrinogen III => Precorrin 2. 2 S-Adenosyl-L-methionine + Uroporphyrinogen III <=> 2 S-Adenosyl-L-homocysteine + Precorrin 2 (R03194, EC 2.1.1.107). Catalysed by uroporphyrin-III C-methyltransferase / precorrin-2 dehydrogenase / sirohydrochlorin ferrochelatase: cysG (QMG90_01450); uroporphyrin-III C-methyltransferase: hemX (QMG90_21095).
7) Precorrin 2 => Sirohydrochlorin. Precorrin 2 + NAD+ <=> Sirohydrochlorin + NADH + H+ (R03947, EC 1.3.1.76). Catalysed by uroporphyrin-III C-methyltransferase / precorrin-2 dehydrogenase / sirohydrochlorin ferrochelatase: cysG.
8) Sirohydrochlorin => Siroheme. Siroheme + 2 H+ <=> Fe2+ + Sirohydrochlorin (R02864, EC 4.99.1.4). Catalysed by uroporphyrin-III C-methyltransferase / precorrin-2 dehydrogenase / sirohydrochlorin ferrochelatase: cysG.

[Reaction sequence 9]
1) D-Erythrose 4-phosphate <=> 4-Phospho-D-erythronate. D-Erythrose 4-phosphate + NAD+ + H2O <=> 4-Phospho-D-erythronate + NADH + H+ (R01825, EC 1.2.1.72). Catalysed by D-erythrose 4-phosphate dehydrogenase: epd (QMG90_04550).
2) 4-Phospho-D-erythronate <=> 2-Oxo-3-hydroxy-4-phosphobutanoate. 4-Phospho-D-erythronate + NAD+ <=> 2-Oxo-3-hydroxy-4-phosphobutanoate + NADH + H+ (R04210, EC 1.1.1.290). Catalysed by erythronate-4-phosphate dehydrogenase: pdxB (QMG90_07385).
3) 2-Oxo-3-hydroxy-4-phosphobutanoate <=> O-Phospho-4-hydroxy-L-threonine. O-Phospho-4-hydroxy-L-threonine + 2-Oxoglutarate <=> 2-Oxo-3-hydroxy-4-phosphobutanoate + L-Glutamate (R05085, EC 2.6.1.52). Catalysed by phosphoserine aminotransferase: serC (QMG90_08705).
4) O-Phospho-4-hydroxy-L-threonine => 2-Amino-3-oxo-4-phosphonooxybutyrate. O-Phospho-4-hydroxy-L-threonine + NAD+ <=> 2-Amino-3-oxo-4-phosphonooxybutyrate + NADH + H+ (R05681, EC 1.1.1.262). Catalysed by 4-hydroxythreonine-4-phosphate dehydrogenase: pdxA (QMG90_17935).
5) 2-Amino-3-oxo-4-phosphonooxybutyrate => 3-Amino-2-oxopropyl phosphate. 2-Amino-3-oxo-4-phosphonooxybutyrate <=> 3-Amino-2-oxopropyl phosphate + CO2 (R07406, EC 1.1.1.262). Catalysed by 4-hydroxythreonine-4-phosphate dehydrogenase: pdxA.

This pathway is Biosynthesis of cofactors - Trabulsiella odontotermitis.
KEGG pathway toe01240
Class: Pathway map
